One subsystem of The Consensus Genome-Scale Metabolic Model of Yeast (hongzhonglu/digital_cell_course), a genome-scale metabolic model of Saccharomyces cerevisiae S288C: 4 reactions and 3 genes.

1. aldehyde dehydrogenase (3-aminopropanal, NAD), EC 1.2.1.3
   3-aminopropanal + H2O + NAD => beta-alanine + 2 H+ + NADH  (cytoplasm)
   Genes: HFD1 [YMR110C] or ALD3 [YMR169C] or ALD2 [YMR170C]
   Evidence: PMID 12586697
   KEGG R00904; MetaNetX MNXR95748

2. beta-alanine:2-oxoglutarate aminotransferase, EC 2.6.1.19, 2.6.1.55
   2-oxoglutarate + beta-alanine <=> L-glutamate + 3-oxopropanoate  (cytoplasm)
   KEGG R00908; MetaNetX MNXR95862
   Note: metabolites observed in metabolomics data (PR #156)

3. 3-Oxopropanoate:NAD+ oxidoreductase (decarboxylating, CoA-acetylating), EC 1.2.1.-, 1.2.1.18, 1.2.1.27
   coenzyme A + NAD + 3-oxopropanoate => acetyl-CoA + carbon dioxide + NADH  (cytoplasm)
   KEGG R00705; MetaNetX MNXR101665
   Note: metabolites observed in metabolomics data (PR #156)

4. 3-Oxopropanoate:NADP+ oxidoreductase (decarboxylating, CoA-acetylating), EC 1.2.1.-, 1.2.1.18
   coenzyme A + NADP(+) + 3-oxopropanoate => acetyl-CoA + carbon dioxide + NADPH  (cytoplasm)
   KEGG R00706; MetaNetX MNXR106650
   Note: metabolites observed in metabolomics data (PR #156)

Subsystem: Beta-alanine metabolism